# Arginine and proline metabolism - Marinobacter nauticus VT8
KEGG pathway maq00330
Organism: Marinobacter nauticus VT8 (Prokaryotes > Bacteria > other Gammaproteobacteria > Marinobacter)
The steps and any description are KEGG's general ones. This genome's genes are matched to them by orthology.
Class: Metabolism > Amino acid metabolism

Arginine succinyltransferase pathway, arginine => glutamate (module M00879, complete in this genome):
1) L-Arginine => N2-Succinyl-L-arginine. Succinyl-CoA + L-Arginine <=> CoA + N2-Succinyl-L-arginine (R00832, EC 2.3.1.109). Catalysed by arginine N-succinyltransferase: Maqu_2890, Maqu_3317, Maqu_3318.
2) N2-Succinyl-L-arginine => N2-Succinyl-L-ornithine. N2-Succinyl-L-arginine + 2 H2O <=> N2-Succinyl-L-ornithine + CO2 + 2 Ammonia (R04189, EC 3.5.3.23). Catalysed by succinylarginine dihydrolase: Maqu_3315.
3) N2-Succinyl-L-ornithine => N-Succinyl-L-glutamate 5-semialdehyde. N2-Succinyl-L-ornithine + 2-Oxoglutarate <=> N-Succinyl-L-glutamate 5-semialdehyde + L-Glutamate (R04217, EC 2.6.1.81). Catalysed by succinylornithine aminotransferase: Maqu_3319.
4) N-Succinyl-L-glutamate 5-semialdehyde => N-Succinyl-L-glutamate. N-Succinyl-L-glutamate 5-semialdehyde + NAD+ + H2O <=> N-Succinyl-L-glutamate + NADH + H+ (R05049, EC 1.2.1.71). Catalysed by succinylglutamic semialdehyde dehydrogenase: Maqu_3316.
5) N-Succinyl-L-glutamate => L-Glutamate. N-Succinyl-L-glutamate + H2O <=> L-Glutamate + Succinate (R00411, EC 3.5.1.96). Catalysed by succinylglutamate desuccinylase: Maqu_3311.

Proline biosynthesis, glutamate => proline (module M00015, complete in this genome):
1) L-Glutamate => L-Glutamyl 5-phosphate. ATP + L-Glutamate <=> ADP + L-Glutamyl 5-phosphate (R00239, EC 2.7.2.11). Catalysed by glutamate 5-kinase: Maqu_0858.
2) L-Glutamyl 5-phosphate => L-Glutamate 5-semialdehyde. L-Glutamate 5-semialdehyde + Orthophosphate + NADP+ <=> L-Glutamyl 5-phosphate + NADPH + H+ (R03313, EC 1.2.1.41). Catalysed by glutamate-5-semialdehyde dehydrogenase: Maqu_2417.
3) L-Glutamate 5-semialdehyde <=> (S)-1-Pyrroline-5-carboxylate. L-Glutamate 5-semialdehyde <=> (S)-1-Pyrroline-5-carboxylate + H2O (R03314). Non-enzymatic.
4) (S)-1-Pyrroline-5-carboxylate <=> L-Proline. L-Proline + NADP+ <=> (S)-1-Pyrroline-5-carboxylate + NADPH + H+ (R01251, EC 1.5.1.2). Catalysed by pyrroline-5-carboxylate reductase: Maqu_0535.

Proline degradation, proline => glutamate (module M00970, complete in this genome):
1) L-Proline => (S)-1-Pyrroline-5-carboxylate. L-Proline + Quinone <=> (S)-1-Pyrroline-5-carboxylate + Hydroquinone (R01253, EC 1.5.5.2). Catalysed by RHH-type transcriptional regulator, proline utilization regulon repressor / proline dehydrogenase / delta 1-pyrroline-5-carboxylate dehydrogenase: Maqu_2049.
2) (S)-1-Pyrroline-5-carboxylate <=> L-Glutamate 5-semialdehyde. L-Glutamate 5-semialdehyde <=> (S)-1-Pyrroline-5-carboxylate + H2O (R03314). Non-enzymatic.
3) L-Glutamate 5-semialdehyde => L-Glutamate. L-Glutamate 5-semialdehyde + NADP+ + H2O <=> L-Glutamate + NADPH + H+ (R13148, EC 1.2.1.88). Catalysed by RHH-type transcriptional regulator, proline utilization regulon repressor / proline dehydrogenase / delta 1-pyrroline-5-carboxylate dehydrogenase: Maqu_2049.

Polyamine biosynthesis, arginine => agmatine => putrescine => spermidine (module M00133, partly present):
1) L-Arginine => Agmatine. L-Arginine <=> Agmatine + CO2 (R00566, EC 4.1.1.19). Catalysed by arginine decarboxylase: Maqu_0520.
2) Agmatine => Putrescine. Reaction R01157. No gene is listed for this step.
3) New starting compound: S-Adenosyl-L-methionine => S-Adenosylmethioninamine. S-Adenosyl-L-methionine + H+ <=> S-Adenosylmethioninamine + CO2 (R00178, EC 4.1.1.50). Catalysed by S-adenosylmethionine decarboxylase: Maqu_3552.
4) S-Adenosylmethioninamine + Putrescine => Spermidine. S-Adenosylmethioninamine + Putrescine <=> 5'-Methylthioadenosine + Spermidine (R01920, EC 2.5.1.16). Catalysed by spermidine synthase: Maqu_0521.

Further reactions:
  N4-Acetylaminobutanal => 4-Acetamidobutanoate. N4-Acetylaminobutanal + NAD+ + H2O <=> 4-Acetamidobutanoate + NADH + H+ (R05050, EC 1.2.1.3). Catalysed by aldehyde dehydrogenase (NAD+): Maqu_0438, Maqu_0607.
  (S)-1-Pyrroline-5-carboxylate <=> L-Proline. L-Proline + NAD+ <=> (S)-1-Pyrroline-5-carboxylate + NADH + H+ (R01248, EC 1.5.1.2). Catalysed by pyrroline-5-carboxylate reductase: Maqu_0535.
  L-Ornithine => Putrescine. L-Ornithine <=> Putrescine + CO2 (R00670, EC 4.1.1.17). Catalysed by ornithine decarboxylase: Maqu_0077.
  4-Guanidinobutanamide => 4-Guanidinobutanoate. 4-Guanidinobutanamide + H2O <=> 4-Guanidinobutanoate + Ammonia (R03180, EC 3.5.1.4). Catalysed by amidase: Maqu_0245, Maqu_2108, Maqu_3862.
  N-Carbamoylputrescine => Putrescine. N-Carbamoylputrescine + H2O <=> Putrescine + CO2 + Ammonia (R01152, EC 3.5.1.53). Catalysed by N-carbamoylputrescine amidase: Maqu_1751.
  4-Aminobutyraldehyde => 4-Aminobutanoate. 4-Aminobutyraldehyde + NADP+ + H2O <=> 4-Aminobutanoate + NADPH + H+ (R01986, EC 1.2.1.3). Catalysed by aldehyde dehydrogenase (NAD+): Maqu_0438, Maqu_0607.
  4-Aminobutyraldehyde => 4-Aminobutanoate. 4-Aminobutyraldehyde + NAD+ + H2O <=> 4-Aminobutanoate + NADH + H+ (R02549, EC 1.2.1.3). Catalysed by aldehyde dehydrogenase (NAD+): Maqu_0438, Maqu_0607.
  L-Glutamate 5-semialdehyde => L-Glutamate. L-Glutamate 5-semialdehyde + NAD+ + H2O <=> L-Glutamate + NADH + H+ (R00245, EC 1.2.1.88). Catalysed by RHH-type transcriptional regulator, proline utilization regulon repressor / proline dehydrogenase / delta 1-pyrroline-5-carboxylate dehydrogenase: Maqu_2049.
  (S)-1-Pyrroline-5-carboxylate => L-Glutamate. (S)-1-Pyrroline-5-carboxylate + NAD+ + 2 H2O <=> L-Glutamate + NADH + H+ (R00707, EC 1.2.1.88). Catalysed by RHH-type transcriptional regulator, proline utilization regulon repressor / proline dehydrogenase / delta 1-pyrroline-5-carboxylate dehydrogenase: Maqu_2049.
  L-1-Pyrroline-3-hydroxy-5-carboxylate => Hydroxyproline. Hydroxyproline + NAD+ <=> L-1-Pyrroline-3-hydroxy-5-carboxylate + NADH + H+ (R03291, EC 1.5.1.2). Catalysed by pyrroline-5-carboxylate reductase: Maqu_0535.
  L-1-Pyrroline-3-hydroxy-5-carboxylate => Hydroxyproline. Hydroxyproline + NADP+ <=> L-1-Pyrroline-3-hydroxy-5-carboxylate + NADPH + H+ (R03293, EC 1.5.1.2). Catalysed by pyrroline-5-carboxylate reductase: Maqu_0535.
  L-4-Hydroxyglutamate semialdehyde => L-erythro-4-Hydroxyglutamate. L-erythro-4-Hydroxyglutamate + NADH + H+ <=> L-4-Hydroxyglutamate semialdehyde + NAD+ + H2O (R05051, EC 1.2.1.88). Catalysed by RHH-type transcriptional regulator, proline utilization regulon repressor / proline dehydrogenase / delta 1-pyrroline-5-carboxylate dehydrogenase: Maqu_2049.
  L-erythro-4-Hydroxyglutamate => (4R)-4-Hydroxy-2-oxoglutarate. L-erythro-4-Hydroxyglutamate + 2-Oxoglutarate <=> (4R)-4-Hydroxy-2-oxoglutarate + L-Glutamate (R05052, EC 2.6.1.1). Catalysed by aspartate aminotransferase: Maqu_1032, Maqu_3500.
  L-1-Pyrroline-3-hydroxy-5-carboxylate => L-erythro-4-Hydroxyglutamate. L-1-Pyrroline-3-hydroxy-5-carboxylate + NAD+ + 2 H2O <=> L-erythro-4-Hydroxyglutamate + NADH + H+ (R04444, EC 1.2.1.88). Catalysed by RHH-type transcriptional regulator, proline utilization regulon repressor / proline dehydrogenase / delta 1-pyrroline-5-carboxylate dehydrogenase: Maqu_2049.
  L-1-Pyrroline-3-hydroxy-5-carboxylate => L-erythro-4-Hydroxyglutamate. L-1-Pyrroline-3-hydroxy-5-carboxylate + NADP+ + 2 H2O <=> L-erythro-4-Hydroxyglutamate + NADPH + H+ (R04445, EC 1.2.1.88). Catalysed by RHH-type transcriptional regulator, proline utilization regulon repressor / proline dehydrogenase / delta 1-pyrroline-5-carboxylate dehydrogenase: Maqu_2049.
  Peptide => L-Proline. Peptide + H2O <=> L-Proline + Peptide (R00135, EC 3.4.11.5). Catalysed by proline iminopeptidase: Maqu_0771.
  trans-3-Hydroxy-L-proline => 1-Pyrroline-2-carboxylate. trans-3-Hydroxy-L-proline <=> 1-Pyrroline-2-carboxylate + H2O (R04374, EC 4.2.1.77). Catalysed by trans-L-3-hydroxyproline dehydratase: Maqu_2141.

Modules complete in this genome:
  Proline biosynthesis, glutamate => proline (M00015)
  Arginine succinyltransferase pathway, arginine => glutamate (M00879)
  Proline degradation, proline => glutamate (M00970)
